One subsystem of SRR9220087.asm1 (Gibbons-Lab/2021_microbiome_course_data), a genome-scale metabolic model of an organism or community that the file does not name: 5 reactions and 2 genes.
The model file names no subsystems; reactions are grouped by the subsystem or pathway that their identifiers have in BiGG, VMH, KEGG or MetaCyc, so a group may be only a fragment of its pathway.

reaction | equation | compartment | EC | gene rule | PMID
Aminoacetone:oxygen oxidoreductase(deaminating)(flavin-containing) | Aminoacetone + H2O + O2 => Hydrogen peroxide + Methylglyoxal + Ammonium | cytosol | 1.4.3.21, 1.4.3.4, 1.4.3.6 | - | -
Aldose reductase (methylglyoxal) | H+ + Methylglyoxal + NADPH => Acetol cytosol + NADP+ | cytosol | 1.1.1.- | - | -
D-Lactaldehyde:NAD+ 1-oxidoreductase | H+ + Methylglyoxal + NADH => D-Lactaldehyde + NAD+ | cytosol | 1.1.1.78, 1.1.1.79 | k141_26_36 | -
Lacaldehyde reductase (R-propane-1,2-diol forming) | H+ + D-Lactaldehyde + NADH <=> (R)-Propane-1,2-diol + NAD+ | cytosol | 1.1.1.77 | k141_11_6 | -
Methylglyoxal synthase | Dihydroxyacetone phosphate => Methylglyoxal + Phosphate | cytosol | 4.2.3.3 | none (spontaneous) | -

Genes: k141_26_36, k141_11_6

Subsystem: Methylglyoxal Metabolism